# Biosynthesis of cofactors - Pectobacterium atrosepticum SCRI1043 (part 1 of 2)
KEGG pathway eca01240
Organism: Pectobacterium atrosepticum SCRI1043 (Prokaryotes > Bacteria > Enterobacteria > Pectobacterium)
Genes are placed on KEGG's reference pathway by orthology. The organism may not use every step.
Class: Pathway map

Heme biosynthesis, plants and bacteria, glutamate => heme (module M00121, complete in this genome):
1) L-Glutamate => L-Glutamyl-tRNA(Glu). tRNA(Glu) + L-Glutamate + ATP <=> L-Glutamyl-tRNA(Glu) + Diphosphate + AMP (R05578, EC 6.1.1.17). Catalysed by glutamyl-tRNA synthetase: gltX (ECA3291).
2) L-Glutamyl-tRNA(Glu) => (S)-4-Amino-5-oxopentanoate. L-Glutamyl-tRNA(Glu) + NADPH + H+ <=> (S)-4-Amino-5-oxopentanoate + tRNA(Glu) + NADP+ (R04109, EC 1.2.1.70). Catalysed by glutamyl-tRNA reductase: hemA (ECA2189).
3) (S)-4-Amino-5-oxopentanoate => 5-Aminolevulinate. 5-Aminolevulinate <=> (S)-4-Amino-5-oxopentanoate (R02272, EC 5.4.3.8). Catalysed by glutamate-1-semialdehyde 2,1-aminomutase: hemL (ECA3307).
4) 5-Aminolevulinate => Porphobilinogen. 2 5-Aminolevulinate <=> Porphobilinogen + 2 H2O (R00036, EC 4.2.1.24). Catalysed by porphobilinogen synthase: hemB (ECA0203).
5) Porphobilinogen => Hydroxymethylbilane. 4 Porphobilinogen + H2O <=> Hydroxymethylbilane + 4 Ammonia (R00084, EC 2.5.1.61). Catalysed by hydroxymethylbilane synthase: hemC (ECA4188).
6) Hydroxymethylbilane => Uroporphyrinogen III. Hydroxymethylbilane <=> Uroporphyrinogen III + H2O (R03165, EC 4.2.1.75). Catalysed by uroporphyrinogen-III synthase: hemD (ECA4189).
7) Uroporphyrinogen III => Coproporphyrinogen III. Uroporphyrinogen III <=> Coproporphyrinogen III + 4 CO2 (R03197, EC 4.1.1.37). Catalysed by uroporphyrinogen decarboxylase: hemE (ECA0235).
8) Coproporphyrinogen III => Protoporphyrinogen IX. Coproporphyrinogen III + Oxygen <=> Protoporphyrinogen IX + 2 CO2 + 2 H2O (R03220, EC 1.3.3.3). Catalysed by coproporphyrinogen III oxidase: hemF (ECA0874). Alternatively: Coproporphyrinogen III + 2 S-Adenosyl-L-methionine <=> Protoporphyrinogen IX + 2 CO2 + 2 L-Methionine + 2 5'-Deoxyadenosine (R06895, EC 1.3.98.3). Catalysed by oxygen-independent coproporphyrinogen III oxidase: hemN (ECA0026).
9) Protoporphyrinogen IX => Protoporphyrin. Protoporphyrinogen IX + 3 Quinone <=> Protoporphyrin + 3 Hydroquinone (R09489, EC 1.3.5.3). Catalysed by menaquinone-dependent protoporphyrinogen oxidase: hemG (ECA0212).
10) Protoporphyrin => Heme. Protoporphyrin + Fe2+ <=> Heme + 2 H+ (R00310, EC 4.98.1.1). Catalysed by protoporphyrin/coproporphyrin ferrochelatase: hemH (ECA1181).

Pimeloyl-ACP biosynthesis, BioC-BioH pathway, malonyl-ACP => pimeloyl-ACP (module M00572, complete in this genome):
1) Malonyl-[acyl-carrier protein] => Malonyl-[acp] methyl ester. S-Adenosyl-L-methionine + Malonyl-[acyl-carrier protein] <=> S-Adenosyl-L-homocysteine + Malonyl-[acp] methyl ester (R09543, EC 2.1.1.197). Catalysed by malonyl-CoA O-methyltransferase: bioC (ECA2823).
2) Malonyl-[acp] methyl ester => 3-Ketoglutaryl-[acp] methyl ester. Malonyl-[acp] methyl ester + Malonyl-[acyl-carrier protein] <=> 3-Ketoglutaryl-[acp] methyl ester + CO2 + Acyl-carrier protein (R10115, EC 2.3.1.179, 2.3.1.41). Catalysed by 3-oxoacyl-[acyl-carrier-protein] synthase I: fabB (ECA3063), ECA4494; 3-oxoacyl-[acyl-carrier-protein] synthase II: fabF (ECA1799), ECA2928, ECA4491.
3) 3-Ketoglutaryl-[acp] methyl ester => 3-Hydroxyglutaryl-[acp] methyl ester. 3-Ketoglutaryl-[acp] methyl ester + NADPH + H+ <=> 3-Hydroxyglutaryl-[acp] methyl ester + NADP+ (R10116, EC 1.1.1.100). Catalysed by 3-oxoacyl-[acyl-carrier protein] reductase: ECA1208, ECA1209, fabG (ECA1797), ECA4492.
4) 3-Hydroxyglutaryl-[acp] methyl ester => Enoylglutaryl-[acp] methyl ester. 3-Hydroxyglutaryl-[acp] methyl ester <=> Enoylglutaryl-[acp] methyl ester + H2O (R10117, EC 4.2.1.59). Catalysed by 3-hydroxyacyl-[acyl-carrier-protein] dehydratase: fabZ (ECA1042).
5) Enoylglutaryl-[acp] methyl ester => Glutaryl-[acp] methyl ester. Enoylglutaryl-[acp] methyl ester + NADPH + H+ <=> Glutaryl-[acp] methyl ester + NADP+ (R10118, EC 1.3.1.10). Catalysed by enoyl-[acyl-carrier protein] reductase I: fabI (ECA1972).
6) Glutaryl-[acp] methyl ester => 3-Ketopimeloyl-[acp] methyl ester. Glutaryl-[acp] methyl ester + Malonyl-[acyl-carrier protein] <=> 3-Ketopimeloyl-[acp] methyl ester + CO2 + Acyl-carrier protein (R10119, EC 2.3.1.179, 2.3.1.41). Catalysed by 3-oxoacyl-[acyl-carrier-protein] synthase I: fabB, ECA4494; 3-oxoacyl-[acyl-carrier-protein] synthase II: fabF, ECA2928, ECA4491.
7) 3-Ketopimeloyl-[acp] methyl ester => 3-Hydroxypimeloyl-[acp] methyl ester. 3-Ketopimeloyl-[acp] methyl ester + NADPH + H+ <=> 3-Hydroxypimeloyl-[acp] methyl ester + NADP+ (R10120, EC 1.1.1.100). Catalysed by 3-oxoacyl-[acyl-carrier protein] reductase: ECA1208, ECA1209, fabG, ECA4492.
8) 3-Hydroxypimeloyl-[acp] methyl ester => Enoylpimeloyl-[acp] methyl ester. 3-Hydroxypimeloyl-[acp] methyl ester <=> Enoylpimeloyl-[acp] methyl ester + H2O (R10121, EC 4.2.1.59). Catalysed by 3-hydroxyacyl-[acyl-carrier-protein] dehydratase: fabZ.
9) Enoylpimeloyl-[acp] methyl ester => Pimeloyl-[acyl-carrier protein] methyl ester. Enoylpimeloyl-[acp] methyl ester + NADPH + H+ <=> Pimeloyl-[acyl-carrier protein] methyl ester + NADP+ (R10122, EC 1.3.1.10). Catalysed by enoyl-[acyl-carrier protein] reductase I: fabI.
10) Pimeloyl-[acyl-carrier protein] methyl ester => Pimeloyl-[acyl-carrier protein]. Pimeloyl-[acyl-carrier protein] methyl ester + H2O <=> Pimeloyl-[acyl-carrier protein] + Methanol (R09725, EC 3.1.1.85). Catalysed by pimeloyl-[acyl-carrier protein] methyl ester esterase: bioH (ECA4132).

Riboflavin biosynthesis, plants and bacteria, GTP => riboflavin/FMN/FAD (module M00125, complete in this genome):
1) GTP => 2,5-Diamino-6-(5-phospho-D-ribosylamino)pyrimidin-4(3H)-one. GTP + 4 H2O <=> Formate + 2,5-Diamino-6-(5-phospho-D-ribosylamino)pyrimidin-4(3H)-one + 2 Orthophosphate (R00425, EC 3.5.4.25). Catalysed by GTP cyclohydrolase II: ribA (ECA1943).
2) 2,5-Diamino-6-(5-phospho-D-ribosylamino)pyrimidin-4(3H)-one => 5-Amino-6-(5'-phosphoribosylamino)uracil. 2,5-Diamino-6-(5-phospho-D-ribosylamino)pyrimidin-4(3H)-one + H2O <=> 5-Amino-6-(5'-phosphoribosylamino)uracil + Ammonia (R03459, EC 3.5.4.26). Catalysed by diaminohydroxyphosphoribosylaminopyrimidine deaminase / 5-amino-6-(5-phosphoribosylamino)uracil reductase: ribD (ECA1126).
3) 5-Amino-6-(5'-phosphoribosylamino)uracil => 5-Amino-6-(5'-phospho-D-ribitylamino)uracil. 5-Amino-6-(5'-phospho-D-ribitylamino)uracil + NADP+ <=> 5-Amino-6-(5'-phosphoribosylamino)uracil + NADPH + H+ (R03458, EC 1.1.1.193). Catalysed by diaminohydroxyphosphoribosylaminopyrimidine deaminase / 5-amino-6-(5-phosphoribosylamino)uracil reductase: ribD.
4) 5-Amino-6-(5'-phospho-D-ribitylamino)uracil => 5-Amino-6-(1-D-ribitylamino)uracil. 5-Amino-6-(5'-phospho-D-ribitylamino)uracil + H2O <=> 5-Amino-6-(1-D-ribitylamino)uracil + Orthophosphate (R07280, EC 3.1.3.104). Catalysed by FMN hydrolase / 5-amino-6-(5-phospho-D-ribitylamino)uracil phosphatase: ECA4180.
5) New starting compound: D-Ribulose 5-phosphate => L-3,4-Dihydroxybutan-2-one 4-phosphate. D-Ribulose 5-phosphate <=> L-3,4-Dihydroxybutan-2-one 4-phosphate + Formate (R07281, EC 4.1.99.12). Catalysed by 3,4-dihydroxy 2-butanone 4-phosphate synthase: ribB (ECA0899).
6) 5-Amino-6-(1-D-ribitylamino)uracil + L-3,4-Dihydroxybutan-2-one 4-phosphate => 6,7-Dimethyl-8-(D-ribityl)lumazine. 5-Amino-6-(1-D-ribitylamino)uracil + L-3,4-Dihydroxybutan-2-one 4-phosphate <=> 6,7-Dimethyl-8-(D-ribityl)lumazine + 2 H2O + Orthophosphate (R04457, EC 2.5.1.78). Catalysed by 6,7-dimethyl-8-ribityllumazine synthase: ribH (ECA1127).
7) 6,7-Dimethyl-8-(D-ribityl)lumazine => Riboflavin. 2 6,7-Dimethyl-8-(D-ribityl)lumazine <=> Riboflavin + 5-Amino-6-(1-D-ribitylamino)uracil (R00066, EC 2.5.1.9). Catalysed by riboflavin synthase: ECA1923.
8) Riboflavin => FMN. ATP + Riboflavin <=> ADP + FMN (R00549, EC 2.7.1.26). Catalysed by riboflavin kinase / FMN adenylyltransferase: ribF (ECA3877).
9) FMN => FAD. ATP + FMN <=> Diphosphate + FAD (R00161, EC 2.7.7.2). Catalysed by riboflavin kinase / FMN adenylyltransferase: ribF.

Menaquinone biosynthesis, chorismate (+ polyprenyl-PP) => menaquinol (module M00116, complete in this genome):
1) Chorismate <=> Isochorismate (R01717, EC 5.4.4.2). Catalysed by menaquinone-specific isochorismate synthase: menF (ECA1210).
2) Isochorismate => 2-Succinyl-5-enolpyruvyl-6-hydroxy-3-cyclohexene-1-carboxylate. Isochorismate + 2-Oxoglutarate <=> 2-Succinyl-5-enolpyruvyl-6-hydroxy-3-cyclohexene-1-carboxylate + CO2 (R08165, EC 2.2.1.9). Catalysed by 2-succinyl-5-enolpyruvyl-6-hydroxy-3-cyclohexene-1-carboxylate synthase: menD (ECA1211).
3) 2-Succinyl-5-enolpyruvyl-6-hydroxy-3-cyclohexene-1-carboxylate => (1R,6R)-6-Hydroxy-2-succinylcyclohexa-2,4-diene-1-carboxylate. 2-Succinyl-5-enolpyruvyl-6-hydroxy-3-cyclohexene-1-carboxylate <=> (1R,6R)-6-Hydroxy-2-succinylcyclohexa-2,4-diene-1-carboxylate + Pyruvate (R08166, EC 4.2.99.20). Catalysed by 2-succinyl-6-hydroxy-2,4-cyclohexadiene-1-carboxylate synthase: ECA1212.
4) (1R,6R)-6-Hydroxy-2-succinylcyclohexa-2,4-diene-1-carboxylate => 2-Succinylbenzoate. 2-Succinylbenzoate + H2O <=> (1R,6R)-6-Hydroxy-2-succinylcyclohexa-2,4-diene-1-carboxylate (R04031, EC 4.2.1.113). Catalysed by o-succinylbenzoate synthase: menC (ECA1214), ECA2065.
5) 2-Succinylbenzoate => 2-Succinylbenzoyl-CoA. ATP + 2-Succinylbenzoate + CoA <=> AMP + Diphosphate + 2-Succinylbenzoyl-CoA (R04030, EC 6.2.1.26). Catalysed by o-succinylbenzoate---CoA ligase: menE (ECA1215).
6) 2-Succinylbenzoyl-CoA => 1,4-Dihydroxy-2-naphthoyl-CoA. 2-Succinylbenzoyl-CoA <=> 1,4-Dihydroxy-2-naphthoyl-CoA + H2O (R07263, EC 4.1.3.36). Catalysed by naphthoate synthase: menB (ECA1213).
7) 1,4-Dihydroxy-2-naphthoyl-CoA => 1,4-Dihydroxy-2-naphthoate. 1,4-Dihydroxy-2-naphthoyl-CoA + H2O <=> 1,4-Dihydroxy-2-naphthoate + CoA (R07262, EC 3.1.2.28). Catalysed by 1,4-dihydroxy-2-naphthoyl-CoA hydrolase: ECA1857.
8) 1,4-Dihydroxy-2-naphthoate + all-trans-Polyprenyl diphosphate => Demethylmenaquinol. all-trans-Polyprenyl diphosphate + 1,4-Dihydroxy-2-naphthoate <=> Demethylmenaquinol + Diphosphate + CO2 (R10757, EC 2.5.1.74). Catalysed by 1,4-dihydroxy-2-naphthoate polyprenyltransferase: menA (ECA4263).
9) Demethylmenaquinol => Menaquinol. Demethylmenaquinol + S-Adenosyl-L-methionine <=> Menaquinol + S-Adenosyl-L-homocysteine (R09736, EC 2.1.1.163). Catalysed by demethylmenaquinone methyltransferase / 2-methoxy-6-polyprenyl-1,4-benzoquinol methylase: ubiE (ECA0196).

Ubiquinone biosynthesis, prokaryotes, chorismate (+ polyprenyl-PP) => ubiquinol (module M00117, complete in this genome):
1) Chorismate <=> 4-Hydroxybenzoate. 4-Hydroxybenzoate + Pyruvate <=> Chorismate (R01302, EC 4.1.3.40). Catalysed by chorismate lyase: ubiC (ECA0626).
2) 4-Hydroxybenzoate + all-trans-Polyprenyl diphosphate => 4-Hydroxy-3-polyprenylbenzoate. all-trans-Polyprenyl diphosphate + 4-Hydroxybenzoate <=> 4-Hydroxy-3-polyprenylbenzoate + Diphosphate (R05000, EC 2.5.1.39). Catalysed by 4-hydroxybenzoate polyprenyltransferase: ubiA (ECA0627).
3) 4-Hydroxy-3-polyprenylbenzoate => 2-Polyprenylphenol. 2-Polyprenylphenol + CO2 <=> 4-Hydroxy-3-polyprenylbenzoate (R04985, EC 4.1.1.98). Catalysed by 4-hydroxy-3-polyprenylbenzoate decarboxylase: ubiD (ECA0205); flavin prenyltransferase: ubiX (ECA3051).
4) 2-Polyprenylphenol => 2-Polyprenyl-6-hydroxyphenol. 2-Polyprenylphenol + NADPH + H+ + Oxygen <=> 2-Polyprenyl-6-hydroxyphenol + NADP+ + H2O (R08768, EC 1.14.13.240). Catalysed by 2-polyprenylphenol 6-hydroxylase: visC (ECA0457).
5) 2-Polyprenyl-6-hydroxyphenol => 2-Polyprenyl-6-methoxyphenol. 2-Polyprenyl-6-hydroxyphenol + S-Adenosyl-L-methionine <=> 2-Polyprenyl-6-methoxyphenol + S-Adenosyl-L-homocysteine (R08769, EC 2.1.1.222). Catalysed by 2-polyprenyl-6-hydroxyphenyl methylase / 3-demethylubiquinone-9 3-methyltransferase: ubiG (ECA1200).
6) 2-Polyprenyl-6-methoxyphenol => 2-Methoxy-6-all-trans-polyprenyl-1,4-benzoquinol. 2-Polyprenyl-6-methoxyphenol + Oxygen <=> 2-Methoxy-6-all-trans-polyprenyl-1,4-benzoquinol + H2O (R12658, EC 1.14.13.-). Catalysed by 2-octaprenyl-6-methoxyphenol hydroxylase: visB (ECA0458).
7) 2-Methoxy-6-all-trans-polyprenyl-1,4-benzoquinol => 5-Methoxy-2-methyl-3-(all-trans-polyprenyl)benzene-1,4-diol. S-Adenosyl-L-methionine + 2-Methoxy-6-all-trans-polyprenyl-1,4-benzoquinol <=> S-Adenosyl-L-homocysteine + 5-Methoxy-2-methyl-3-(all-trans-polyprenyl)benzene-1,4-diol (R09737, EC 2.1.1.201). Catalysed by demethylmenaquinone methyltransferase / 2-methoxy-6-polyprenyl-1,4-benzoquinol methylase: ubiE.
8) 5-Methoxy-2-methyl-3-(all-trans-polyprenyl)benzene-1,4-diol => 3-Demethylubiquinol. 5-Methoxy-2-methyl-3-(all-trans-polyprenyl)benzene-1,4-diol + Reduced acceptor + Oxygen <=> 3-Demethylubiquinol + Acceptor + H2O (R12067, EC 1.14.99.60). Catalysed by 3-demethoxyubiquinol 3-hydroxylase: ubiF (ECA1320).
9) 3-Demethylubiquinol => Ubiquinol. S-Adenosyl-L-methionine + 3-Demethylubiquinol <=> S-Adenosyl-L-homocysteine + Ubiquinol (R12657, EC 2.1.1.64). Catalysed by 2-polyprenyl-6-hydroxyphenyl methylase / 3-demethylubiquinone-9 3-methyltransferase: ubiG.

Tetrahydrofolate biosynthesis, GTP => THF (module M00126, complete in this genome):
1) GTP => Formamidopyrimidine nucleoside triphosphate. GTP + H2O <=> Formamidopyrimidine nucleoside triphosphate (R00428, EC 3.5.4.16). Catalysed by GTP cyclohydrolase IA: folE (ECA2711).
2) Formamidopyrimidine nucleoside triphosphate => 2,5-Diaminopyrimidine nucleoside triphosphate. Formamidopyrimidine nucleoside triphosphate + H2O <=> 2,5-Diaminopyrimidine nucleoside triphosphate + Formate (R05046, EC 3.5.4.16). Catalysed by GTP cyclohydrolase IA: folE.
3) 2,5-Diaminopyrimidine nucleoside triphosphate <=> 2,5-Diamino-6-(5'-triphosphoryl-3',4'-trihydroxy-2'-oxopentyl)-amino-4-oxopyrimidine (R05048, EC 3.5.4.16). Catalysed by GTP cyclohydrolase IA: folE.
4) 2,5-Diamino-6-(5'-triphosphoryl-3',4'-trihydroxy-2'-oxopentyl)-amino-4-oxopyrimidine => 7,8-Dihydroneopterin 3'-triphosphate. 7,8-Dihydroneopterin 3'-triphosphate + H2O <=> 2,5-Diamino-6-(5'-triphosphoryl-3',4'-trihydroxy-2'-oxopentyl)-amino-4-oxopyrimidine (R04639, EC 3.5.4.16). Catalysed by GTP cyclohydrolase IA: folE.
5) 7,8-Dihydroneopterin 3'-triphosphate => Dihydroneopterin phosphate. 7,8-Dihydroneopterin 3'-triphosphate + H2O <=> Dihydroneopterin phosphate + Diphosphate (R04638, EC 3.6.1.67). Catalysed by dihydroneopterin triphosphate diphosphatase: nudB (ECA2495).
6) Dihydroneopterin phosphate => 7,8-Dihydroneopterin. Reaction R04621. No gene is listed for this step.
- Alternative to steps 5-6: 7,8-Dihydroneopterin 3'-triphosphate => 7,8-Dihydroneopterin. 7,8-Dihydroneopterin 3'-triphosphate + 3 H2O <=> 7,8-Dihydroneopterin + 3 Orthophosphate (R04620, EC 3.1.3.1). Catalysed by alkaline phosphatase: ECA4130.
7) 7,8-Dihydroneopterin => 6-(Hydroxymethyl)-7,8-dihydropterin. 7,8-Dihydroneopterin <=> Glycolaldehyde + 6-(Hydroxymethyl)-7,8-dihydropterin (R03504, EC 4.1.2.25). Catalysed by 7,8-dihydroneopterin aldolase/epimerase/oxygenase: folB (ECA3590).
8) 6-(Hydroxymethyl)-7,8-dihydropterin => 6-Hydroxymethyl-7,8-dihydropterin diphosphate. ATP + 6-(Hydroxymethyl)-7,8-dihydropterin <=> AMP + 6-Hydroxymethyl-7,8-dihydropterin diphosphate (R03503, EC 2.7.6.3). Catalysed by 2-amino-4-hydroxy-6-hydroxymethyldihydropteridine diphosphokinase: folK (ECA3320).
9) From the product of step 7: 6-(Hydroxymethyl)-7,8-dihydropterin => Dihydropteroate. 6-(Hydroxymethyl)-7,8-dihydropterin + 4-Aminobenzoate <=> Dihydropteroate + H2O (R03066, EC 2.5.1.15). Catalysed by dihydropteroate synthase: dhpS (ECA0699).
10) From the product of step 8: 6-Hydroxymethyl-7,8-dihydropterin diphosphate => Dihydropteroate. 6-Hydroxymethyl-7,8-dihydropterin diphosphate + 4-Aminobenzoate <=> Diphosphate + Dihydropteroate (R03067, EC 2.5.1.15). Catalysed by dihydropteroate synthase: dhpS.
11) Dihydropteroate => Dihydrofolate. ATP + Dihydropteroate + L-Glutamate <=> ADP + Orthophosphate + Dihydrofolate (R02237, EC 6.3.2.12, 6.3.2.17). Catalysed by dihydrofolate synthase / folylpolyglutamate synthase: folC (ECA3055).
12) Dihydrofolate <=> Tetrahydrofolate. Tetrahydrofolate + NAD+ <=> Dihydrofolate + NADH + H+ (R00936, EC 1.5.1.3). Catalysed by dihydrofolate reductase: folA (ECA3864). Alternatively: Tetrahydrofolate + NADP+ <=> Dihydrofolate + NADPH + H+ (R00939, EC 1.5.1.3). Catalysed by dihydrofolate reductase: folA.

Thiamine biosynthesis, prokaryotes, AIR (+ DXP/tyrosine) => TMP/TPP (module M00127, complete in this genome):
1) Sulfur-carrier protein => Adenylyl-[sulfur-carrier protein]. Sulfur-carrier protein + ATP <=> Adenylyl-[sulfur-carrier protein] + Diphosphate (R07459, EC 2.7.7.73). Catalysed by sulfur carrier protein ThiS adenylyltransferase: thiF (ECA0230).
2) Adenylyl-[sulfur-carrier protein] => Thiocarboxy-[sulfur-carrier protein]. [Enzyme]-S-sulfanylcysteine + Adenylyl-[sulfur-carrier protein] + Reduced acceptor <=> AMP + Thiocarboxy-[sulfur-carrier protein] + [Enzyme]-cysteine + Acceptor (R07461, EC 2.8.1.4). Catalysed by tRNA uracil 4-sulfurtransferase: thiI (ECA1134).
3) New starting compound: L-Tyrosine => Iminoglycine. L-Tyrosine + S-Adenosyl-L-methionine + Reduced acceptor <=> Iminoglycine + 4-Cresol + 5'-Deoxyadenosine + L-Methionine + Acceptor (R10246, EC 4.1.99.19). Catalysed by 2-iminoacetate synthase: thiH (ECA0228).
4) 1-Deoxy-D-xylulose 5-phosphate + Iminoglycine + Thiocarboxy-[sulfur-carrier protein] => 2-[(2R,5Z)-2-Carboxy-4-methylthiazol-5(2H)-ylidene]ethyl phosphate. 1-Deoxy-D-xylulose 5-phosphate + Iminoglycine + Thiocarboxy-[sulfur-carrier protein] <=> 2-[(2R,5Z)-2-Carboxy-4-methylthiazol-5(2H)-ylidene]ethyl phosphate + Sulfur-carrier protein + 2 H2O (R10247, EC 2.8.1.10). Catalysed by thiazole synthase: thiG (ECA0229).
5) 2-[(2R,5Z)-2-Carboxy-4-methylthiazol-5(2H)-ylidene]ethyl phosphate => 2-(2-Carboxy-4-methylthiazol-5-yl)ethyl phosphate. Reaction R09977. No gene is listed for this step.
6) New starting compound: Aminoimidazole ribotide => 4-Amino-2-methyl-5-(phosphooxymethyl)pyrimidine. Aminoimidazole ribotide + S-Adenosyl-L-methionine <=> 4-Amino-2-methyl-5-(phosphooxymethyl)pyrimidine + 5'-Deoxyadenosine + L-Methionine + Formate + CO (R03472, EC 4.1.99.17). Catalysed by phosphomethylpyrimidine synthase: thiC (ECA0232).
7) 4-Amino-2-methyl-5-(phosphooxymethyl)pyrimidine => 4-Amino-5-hydroxymethyl-2-methylpyrimidine diphosphate. ATP + 4-Amino-2-methyl-5-(phosphooxymethyl)pyrimidine <=> ADP + 4-Amino-5-hydroxymethyl-2-methylpyrimidine diphosphate (R04509, EC 2.7.4.7). Catalysed by hydroxymethylpyrimidine/phosphomethylpyrimidine kinase: thiD (ECA3196).
8) 4-Amino-5-hydroxymethyl-2-methylpyrimidine diphosphate + 2-(2-Carboxy-4-methylthiazol-5-yl)ethyl phosphate => Thiamin monophosphate. 4-Amino-5-hydroxymethyl-2-methylpyrimidine diphosphate + 2-(2-Carboxy-4-methylthiazol-5-yl)ethyl phosphate <=> Thiamin monophosphate + Diphosphate + CO2 (R10712, EC 2.5.1.3). Catalysed by thiamine-phosphate pyrophosphorylase: thiE (ECA0231).
9) Thiamin monophosphate => Thiamin diphosphate. ATP + Thiamin monophosphate <=> ADP + Thiamin diphosphate (R00617, EC 2.7.4.16). Catalysed by thiamine-monophosphate kinase: thiL (ECA1129).

Siroheme biosynthesis, glutamyl-tRNA => siroheme (module M00846, complete in this genome):
1) L-Glutamyl-tRNA(Glu) => (S)-4-Amino-5-oxopentanoate. Reaction R04109 (hemA), as in step 2 of module M00121.
2) (S)-4-Amino-5-oxopentanoate => 5-Aminolevulinate. Reaction R02272 (hemL), as in step 3 of module M00121.
3) 5-Aminolevulinate => Porphobilinogen. Reaction R00036 (hemB), as in step 4 of module M00121.
4) Porphobilinogen => Hydroxymethylbilane. Reaction R00084 (hemC), as in step 5 of module M00121.
5) Hydroxymethylbilane => Uroporphyrinogen III. Reaction R03165 (hemD), as in step 6 of module M00121.
6) Uroporphyrinogen III => Precorrin 2. 2 S-Adenosyl-L-methionine + Uroporphyrinogen III <=> 2 S-Adenosyl-L-homocysteine + Precorrin 2 (R03194, EC 2.1.1.107). Catalysed by uroporphyrin-III C-methyltransferase / precorrin-2 dehydrogenase / sirohydrochlorin ferrochelatase: cysG1 (ECA3544), cysG2 (ECA4081); uroporphyrin-III C-methyltransferase: nirE (ECA2989); uroporphyrin-III C-methyltransferase: hemX (ECA4190).
7) Precorrin 2 => Sirohydrochlorin. Precorrin 2 + NAD+ <=> Sirohydrochlorin + NADH + H+ (R03947, EC 1.3.1.76). Catalysed by uroporphyrin-III C-methyltransferase / precorrin-2 dehydrogenase / sirohydrochlorin ferrochelatase: cysG1, cysG2.
8) Sirohydrochlorin => Siroheme. Siroheme + 2 H+ <=> Fe2+ + Sirohydrochlorin (R02864, EC 4.99.1.4). Catalysed by uroporphyrin-III C-methyltransferase / precorrin-2 dehydrogenase / sirohydrochlorin ferrochelatase: cysG1, cysG2.

Ubiquinone biosynthesis, O2-independent, prokaryotes, chorismate (+ polyprenyl-PP) => ubiquinol (module M00989, complete in this genome):
1) Chorismate <=> 4-Hydroxybenzoate. Reaction R01302 (ubiC), as in step 1 of module M00117.
2) 4-Hydroxybenzoate + all-trans-Polyprenyl diphosphate => 4-Hydroxy-3-polyprenylbenzoate. Reaction R05000 (ubiA), as in step 2 of module M00117.
3) 4-Hydroxy-3-polyprenylbenzoate => 2-Polyprenylphenol. Reaction R04985 (ubiD, ubiX), as in step 3 of module M00117.
4) 2-Polyprenylphenol => 2-Polyprenyl-6-hydroxyphenol. 2-Polyprenylphenol + Prephenate + Acceptor <=> 2-Polyprenyl-6-hydroxyphenol + Phenylpyruvate + CO2 + Reduced acceptor (R13439, EC 1.97.1.15). Catalysed by 2-(all-trans-polyprenyl)phenol 6-hydroxylase (prephenate) UbiU: ECA0722; 2-(all-trans-polyprenyl)phenol 6-hydroxylase (prephenate) UbiV: ECA0721.
5) 2-Polyprenyl-6-hydroxyphenol => 2-Polyprenyl-6-methoxyphenol. Reaction R08769 (ubiG), as in step 5 of module M00117.
6) 2-Polyprenyl-6-methoxyphenol => 2-Methoxy-6-all-trans-polyprenyl-1,4-benzoquinol. 2-Polyprenyl-6-methoxyphenol + Prephenate + Acceptor <=> 2-Methoxy-6-all-trans-polyprenyl-1,4-benzoquinol + Phenylpyruvate + CO2 + Reduced acceptor (R13440, EC 1.97.1.15). Catalysed by 2-(all-trans-polyprenyl)phenol 6-hydroxylase (prephenate) UbiU: ECA0722; 2-(all-trans-polyprenyl)phenol 6-hydroxylase (prephenate) UbiV: ECA0721.
